One subsystem of 997873.77 (emmamglass/PATHGENN), a genome-scale metabolic model of Bacteroides caccae CL03T12C61: 13 reactions and 10 genes.
The model file names no subsystems; reactions are grouped by the subsystem or pathway that their identifiers have in BiGG, VMH, KEGG or MetaCyc, so a group may be only a fragment of its pathway.
Gene identifiers with a prefix, such as bcac:CGC64_16150, appear to be sequence matches in KEGG and can belong to other species.

- Pyridoxol + O2 => Pyridoxal + H2O2 in the cytosol. Pyridoxine:oxygen oxidoreductase (deaminating) (EC 1.1.3.12, 1.4.3.5), encoded by bcac:CGC64_16150 or elm:ELI_2115 or clj:CLJU_c32260.
- ATP + Pyridoxal <=> ADP + Pyridoxal phosphate + H+ in the cytosol. Rxnbwi-11.D (EC 2.7.1.35), encoded by bcac:CGC64_08510.
- PM + H2O + O2 => NH3 + H2O2 + Pyridoxal in the cytosol. Pyridoxamine:oxygen oxidoreductase (deaminating) (EC 1.4.3.5), encoded by bcac:CGC64_16150 or elm:ELI_2115 or clj:CLJU_c32260.
- 4-(Phosphonooxy)-threonine + 2-Oxoglutarate <=> 2-Oxo-3-hydroxy-4-phosphobutanoate + L-Glutamate in the cytosol. O-Phospho-4-hydroxy-L-threonine:2-oxoglutarate aminotransferase (EC 2.6.1.52), encoded by bcac:CGC64_11635.
- 4-Phosphoerythronate + NAD <=> 2-Oxo-3-hydroxy-4-phosphobutanoate + NADH + H+ in the cytosol. 4-phospho-D-erythronate:NAD+ 2-oxidoreductase (EC 1.1.1.290), encoded by bcac:CGC64_04360.
- H2O + 4-(Phosphonooxy)-threonine => 4-Hydroxy-L-threonine + Phosphate in the cytosol. O-Phospho-4-hydroxy-L-threonine phospho-lyase (adding water) (EC 4.2.3.1), encoded by bcac:CGC64_06555.
- NAD + 4-(Phosphonooxy)-threonine <=> 2-Amino-3-oxo-4-phosphonooxybutyrate + NADH + H+ in the cytosol. NAD-dependent threonine 4-phosphate dehydrogenase (EC 1.1.1.262), encoded by bcac:CGC64_08185.
- H+ + 2-Amino-3-oxo-4-phosphonooxybutyrate => CO2 + 3-Amino-2-oxopropyl phosphate in the cytosol. rxn05116, encoded by bcac:CGC64_08185.
- 3-Amino-2-oxopropyl phosphate + 1-deoxy-D-xylulose5-phosphate => 2 H2O + Phosphate + H+ + Pyridoxine phosphate in the cytosol. pyridoxine 5'-phosphate synthase (EC 2.6.99.2), encoded by tmai:FVE67_08010 or bcac:CGC64_06295.
- O2 + Pyridoxine phosphate => Pyridoxal phosphate + H2O2 in the cytosol. 1.4.3.5 (Plastidal), encoded by bcac:CGC64_16150 or elm:ELI_2115 or clj:CLJU_c32260.
- ATP + Pyridoxol <=> ADP + H+ + Pyridoxine phosphate in the cytosol. 2.7.1.35 (Plastidal) (EC 2.7.1.-), encoded by bcac:CGC64_08510.
- ATP + PM <=> ADP + H+ + Pyridoxamine phosphate in the cytosol. 2.7.1.35 (Plastidal), encoded by bcac:CGC64_08510.
- Pyridoxamine phosphate + H2O + O2 => NH3 + Pyridoxal phosphate + H2O2 in the cytosol. 1.4.3.5 (Plastidal), encoded by bcac:CGC64_16150 or elm:ELI_2115 or clj:CLJU_c32260.

Subsystem: Vitamin B6 metabolism